One subsystem of blankName (saracardoso/Metabolic_Models), a genome-scale metabolic model of Homo sapiens: 59 reactions and 13 genes.

- docosanoyl-CoA + FAD -> (2E)-docosenoyl-CoA + FADH2 in the mitochondria. MAR03107 (EC 1.3.8.7, 1.3.8.8, 1.3.8.9, 1.3.99.-), encoded by ACADVL or ACADL or ACADM or ACAD9.
- (2E)-docosenoyl-CoA + H2O -> 3-hydroxydocosanoyl-CoA in the mitochondria. MAR03108 (EC 4.2.1.17), encoded by HADHA and EHHADH and ECHS1.
- 3-hydroxydocosanoyl-CoA + NAD+ -> 3-oxodocosanoyl-CoA + H+ + NADH in the mitochondria. MAR03109 (EC 1.1.1.35, 1.1.1.211), encoded by HSD17B10 and HADHA and HADH.
- 3-oxodocosanoyl-CoA + CoA -> acetyl-CoA + eicosanoyl-CoA in the mitochondria. MAR03110 (EC 2.3.1.16, 1.1.1.211), encoded by HADHA and HADHB and ACAA2.
- eicosanoyl-CoA + FAD -> (2E)-eicosenoyl-CoA + FADH2 in the mitochondria. MAR03111 (EC 1.3.8.7, 1.3.8.8, 1.3.8.9, 1.3.99.-), encoded by ACADVL or ACADL or ACADM or ACAD9.
- (2E)-eicosenoyl-CoA + H2O -> 3-hydroxyeicosanoyl-CoA in the mitochondria. MAR03112 (EC 4.2.1.17), encoded by HADHA and EHHADH and ECHS1.
- 3-hydroxyeicosanoyl-CoA + NAD+ -> 3-oxoeicosanoyl-CoA + H+ + NADH in the mitochondria. MAR03113 (EC 1.1.1.35, 1.1.1.211), encoded by HSD17B10 and HADHA and HADH.
- 3-oxoeicosanoyl-CoA + CoA -> acetyl-CoA + stearoyl-CoA in the mitochondria. MAR03114 (EC 2.3.1.16, 1.1.1.211), encoded by HADHA and HADHB and ACAA2.
- FAD + stearoyl-CoA -> (2E)-octadecenoyl-CoA + FADH2 in the mitochondria. MAR03115 (EC 1.3.8.7, 1.3.8.8, 1.3.8.9, 1.3.99.-), encoded by ACADVL or ACADL or ACADM or ACAD9. Closed in the default model.
- (2E)-octadecenoyl-CoA + H2O -> 3-hydroxyoctadecanoyl-CoA in the mitochondria. MAR03116 (EC 4.2.1.17), encoded by HADHA and EHHADH and ECHS1.
- 3-hydroxyoctadecanoyl-CoA + NAD+ -> 3-oxooctadecanoyl-CoA + H+ + NADH in the mitochondria. MAR03117 (EC 1.1.1.35, 1.1.1.211), encoded by HSD17B10 and HADHA and HADH.
- 3-oxooctadecanoyl-CoA + CoA -> acetyl-CoA + palmitoyl-CoA in the mitochondria. MAR03118 (EC 2.3.1.16, 1.1.1.211), encoded by HADHA and HADHB and ACAA2.
- FAD + palmitoyl-CoA -> (2E)-hexadecenoyl-CoA + FADH2 in the mitochondria. MAR03121 (EC 1.3.8.7, 1.3.8.8, 1.3.8.9, 1.3.99.-), encoded by ACADVL or ACADL or ACADM or ACAD9. PMID 13295225, 1540149. Closed in the default model.
- (2E)-hexadecenoyl-CoA + H2O -> (S)-3-hydroxyhexadecanoyl-CoA in the mitochondria. MAR03122 (EC 4.2.1.17), encoded by HADHA and EHHADH and ECHS1. PMID 8012501, 8188243, 1550553.
- (S)-3-hydroxyhexadecanoyl-CoA + NAD+ -> 3-oxopalmitoyl-CoA + H+ + NADH in the mitochondria. MAR03123 (EC 1.1.1.35, 1.1.1.211), encoded by HSD17B10 and HADHA and HADH. PMID 10231530, 10329704, 1550553, 1651711, 7150615, 8188243, 8687463, 9553139.
- 3-oxopalmitoyl-CoA + CoA -> acetyl-CoA + myristoyl-CoA in the mitochondria. MAR03125 (EC 2.3.1.16, 1.1.1.211), encoded by HADHA and HADHB and ACAA2. PMID 10706581, 1121274, 1679347, 3194209, 6378901, 8241273.
- FAD + myristoyl-CoA -> (2E)-tetradecenoyl-CoA + FADH2 in the mitochondria. MAR03128 (EC 1.3.8.7, 1.3.8.8, 1.3.8.9, 1.3.99.-), encoded by ACADVL or ACADL or ACADM or ACAD9. PMID 13295225, 1540149.
- (2E)-tetradecenoyl-CoA + H2O -> (S)-3-hydroxytetradecanoyl-CoA in the mitochondria. MAR03129 (EC 4.2.1.17), encoded by HADHA and EHHADH and ECHS1. PMID 8012501, 8188243, 1550553.
- (S)-3-hydroxytetradecanoyl-CoA + NAD+ -> 3-oxotetradecanoyl-CoA + H+ + NADH in the mitochondria. MAR03130 (EC 1.1.1.35, 1.1.1.211), encoded by HSD17B10 and HADHA and HADH. PMID 10231530, 10329704, 1550553, 1651711, 7150615, 8188243, 8687463, 9553139, 1550553.
- 3-oxotetradecanoyl-CoA + CoA -> acetyl-CoA + lauroyl-CoA in the mitochondria. MAR03132 (EC 2.3.1.16, 1.1.1.211), encoded by HADHA and HADHB and ACAA2. PMID 1121274, 1679347, 3194209, 6378901, 8241273, 1550553.
- FAD + lauroyl-CoA -> (2E)-dodecenoyl-CoA + FADH2 in the mitochondria. MAR03135 (EC 1.3.8.7, 1.3.8.8, 1.3.8.9, 1.3.99.-), encoded by ACADVL or ACADL or ACADM or ACAD9. PMID 13295225, 1540149. Closed in the default model.
- (2E)-dodecenoyl-CoA + H2O -> (S)-3-hydroxydodecanoyl-CoA in the mitochondria. MAR03136 (EC 4.2.1.17), encoded by HADHA and EHHADH and ECHS1. PMID 8012501, 8188243, 13295248.
- (S)-3-hydroxydodecanoyl-CoA + NAD+ -> 3-oxododecanoyl-CoA + H+ + NADH in the mitochondria. MAR03137 (EC 1.1.1.35, 1.1.1.211), encoded by HSD17B10 and HADHA and HADH. PMID 10231530, 10329704, 1550553, 1651711, 7150615, 8188243, 8687463, 9553139, 8687463.
- 3-oxododecanoyl-CoA + CoA -> acetyl-CoA + decanoyl-CoA in the mitochondria. MAR03139 (EC 2.3.1.16, 1.1.1.211), encoded by HADHA and HADHB and ACAA2. PMID 1121274, 1679347, 3194209, 6378901, 8241273, 1550553.
- decanoyl-CoA + FAD -> (2E)-decenoyl-CoA + FADH2 in the mitochondria. MAR03142 (EC 1.3.8.7, 1.3.99.-), encoded by ACADM or ACAD9. PMID 13295225, 3597357. Closed in the default model.
- (2E)-decenoyl-CoA + H2O -> (S)-hydroxydecanoyl-CoA in the mitochondria. MAR03143 (EC 4.2.1.17), encoded by HADHA and EHHADH and ECHS1. PMID 8012501, 8188243, 13295248.
- (S)-hydroxydecanoyl-CoA + NAD+ -> 3-oxodecanoyl-CoA + H+ + NADH in the mitochondria. MAR03144 (EC 1.1.1.35, 1.1.1.211), encoded by HSD17B10 and HADHA and HADH. PMID 10231530, 10329704, 1550553, 1651711, 7150615, 8188243, 8687463, 9553139, 8687463.
- 3-oxodecanoyl-CoA + CoA -> acetyl-CoA + octanoyl-CoA in the mitochondria. MAR03146 (EC 2.3.1.16, 1.1.1.211), encoded by HADHA and HADHB and ACAA2. PMID 1121274, 1679347, 3194209, 6378901, 8241273, 1550553.
- FAD + octanoyl-CoA -> (2E)-octenoyl-CoA + FADH2 in the mitochondria. MAR03149 (EC 1.3.8.7, 1.3.99.-), encoded by ACADM or ACAD9. PMID 13295225, 3597357.
- (2E)-octenoyl-CoA + H2O -> (S)-hydroxyoctanoyl-CoA in the mitochondria. MAR03150 (EC 4.2.1.17), encoded by HADHA and EHHADH and ECHS1. PMID 8012501, 8188243, 13295248.
- (S)-hydroxyoctanoyl-CoA + NAD+ -> 3-oxooctanoyl-CoA + H+ + NADH in the mitochondria. MAR03151 (EC 1.1.1.35, 1.1.1.211), encoded by HSD17B10 and HADHA and HADH. PMID 10231530, 10329704, 1550553, 1651711, 7150615, 8188243, 8687463, 9553139, 8687463.
- 3-oxooctanoyl-CoA + CoA -> acetyl-CoA + hexanoyl-CoA in the mitochondria. MAR03153 (EC 2.3.1.16, 1.1.1.211), encoded by HADHA and HADHB and ACAA2. PMID 1121274, 1679347, 3194209, 6378901, 8241273, 1550553.
- FAD + hexanoyl-CoA -> (2E)-hexenoyl-CoA + FADH2 in the mitochondria. MAR03156 (EC 1.3.8.5), encoded by ACADSB. PMID 13295225, 3597357. Closed in the default model.
- (2E)-hexenoyl-CoA + H2O -> (S)-hydroxyhexanoyl-CoA in the mitochondria. MAR03157 (EC 4.2.1.17), encoded by HADHA and EHHADH and ECHS1. PMID 8012501, 8188243, 13295248.
- (S)-hydroxyhexanoyl-CoA + NAD+ -> 3-oxohexanoyl-CoA + H+ + NADH in the mitochondria. MAR03158 (EC 1.1.1.35, 1.1.1.211), encoded by HSD17B10 and HADHA and HADH. PMID 10231530, 10329704, 1550553, 1651711, 7150615, 8188243, 8687463, 9553139, 8687463.
- 3-oxohexanoyl-CoA + CoA -> acetyl-CoA + butyryl-CoA in the mitochondria. MAR03160 (EC 2.3.1.16, 1.1.1.211), encoded by HADHA and HADHB and ACAA2. PMID 10806397, 1121274, 1679347, 1735445, 1979337, 2048733, 3194209, 6378901, 8241273, 1550553.
- (9E)-tetradecenoyl-CoA + 6 CoA + 5 FAD + 6 H2O + 6 NAD+ -> 7 acetyl-CoA + 5 FADH2 + 6 H+ + 6 NADH in the mitochondria. MAR03398 (EC 4.2.1.17, 1.1.1.35, 1.1.1.211, 1.3.8.7, 1.3.8.8, 1.3.8.9, 2.3.1.16), encoded by ACAA1 or HSD17B10 or ACADVL or HADHA or ACADL or ACADM or ECHS1 or HADHB or HADH or ACAA2 or ACAD9. Closed in the default model.
- (13Z)-octadecenoyl-CoA + 8 CoA + 7 FAD + 8 H2O + 8 NAD+ -> 9 acetyl-CoA + 7 FADH2 + 8 H+ + 8 NADH in the mitochondria. MAR03406 (EC 4.2.1.17, 1.1.1.35, 1.1.1.211, 1.3.8.7, 1.3.8.8, 1.3.8.9, 2.3.1.16), encoded by ACAA1 or HSD17B10 or ACADVL or HADHA or ACADL or ACADM or ECHS1 or HADHB or HADH or ACAA2 or ACAD9. Closed in the default model.
- (9E)-octadecenoyl-CoA + 8 CoA + 7 FAD + 8 H2O + 8 NAD+ -> 9 acetyl-CoA + 7 FADH2 + 8 H+ + 8 NADH in the mitochondria. MAR03407 (EC 4.2.1.17, 1.1.1.35, 1.1.1.211, 1.3.8.7, 1.3.8.8, 1.3.8.9, 2.3.1.16), encoded by ACAA1 or HSD17B10 or ACADVL or HADHA or ACADL or ACADM or ECHS1 or HADHB or HADH or ACAA2 or ACAD9. Closed in the default model.
- (7Z)-octadecenoyl-CoA + 8 CoA + 7 FAD + 8 H2O + 8 NAD+ -> 9 acetyl-CoA + 7 FADH2 + 8 H+ + 8 NADH in the mitochondria. MAR03408 (EC 4.2.1.17, 1.1.1.35, 1.1.1.211, 1.3.8.7, 1.3.8.8, 1.3.8.9, 2.3.1.16), encoded by ACAA1 or HSD17B10 or ACADVL or HADHA or ACADL or ACADM or ECHS1 or HADHB or HADH or ACAA2 or ACAD9. Closed in the default model.
- (6Z,9Z)-octadecadienoyl-CoA + 8 CoA + 6 FAD + 8 H2O + 8 NAD+ -> 9 acetyl-CoA + 6 FADH2 + 8 H+ + 8 NADH in the mitochondria. MAR03409 (EC 4.2.1.17, 1.1.1.35, 1.1.1.211, 1.3.8.7, 1.3.8.8, 1.3.8.9, 2.3.1.16), encoded by ACAA1 or HSD17B10 or ACADVL or HADHA or ACADL or ACADM or ECHS1 or HADHB or HADH or ACAA2 or ACAD9. Closed in the default model.
- 9-eicosenoyl-CoA + 9 CoA + 8 FAD + 9 H2O + 9 NAD+ -> 10 acetyl-CoA + 8 FADH2 + 9 H+ + 9 NADH in the mitochondria. MAR03411 (EC 4.2.1.17, 1.1.1.35, 1.1.1.211, 1.3.8.7, 1.3.8.8, 1.3.8.9, 2.3.1.16), encoded by ACAA1 or HSD17B10 or ACADVL or HADHA or ACADL or ACADM or ECHS1 or HADHB or HADH or ACAA2 or ACAD9. Closed in the default model.
- (8Z,11Z)-eicosadienoyl-CoA + 9 CoA + 7 FAD + 9 H2O + 9 NAD+ -> 10 acetyl-CoA + 7 FADH2 + 9 H+ + 9 NADH in the mitochondria. MAR03413 (EC 4.2.1.17, 1.1.1.35, 1.1.1.211, 1.3.8.7, 1.3.8.8, 1.3.8.9, 2.3.1.16), encoded by ACAA1 or HSD17B10 or ACADVL or HADHA or ACADL or ACADM or ECHS1 or HADHB or HADH or ACAA2 or ACAD9. Closed in the default model.
- (5Z,8Z,11Z)-eicosatrienoyl-CoA + 9 CoA + 6 FAD + 9 H2O + 9 NAD+ -> 10 acetyl-CoA + 6 FADH2 + 9 H+ + 9 NADH in the mitochondria. MAR03414 (EC 4.2.1.17, 1.1.1.35, 1.1.1.211, 1.3.8.7, 1.3.8.8, 1.3.8.9, 2.3.1.16), encoded by ACAA1 or HSD17B10 or ACADVL or HADHA or ACADL or ACADM or ECHS1 or HADHB or HADH or ACAA2 or ACAD9. Closed in the default model.
- (11Z)-docosenoyl-CoA + 10 CoA + 9 FAD + 10 H2O + 10 NAD+ -> 11 acetyl-CoA + 9 FADH2 + 10 H+ + 10 NADH in the mitochondria. MAR03416 (EC 4.2.1.17, 1.1.1.35, 1.1.1.211, 1.3.8.7, 1.3.8.8, 1.3.8.9, 2.3.1.16), encoded by ACAA1 or HSD17B10 or ACADVL or HADHA or ACADL or ACADM or ECHS1 or HADHB or HADH or ACAA2 or ACAD9. Closed in the default model.
- (7Z,10Z,13Z,16Z)-docosatetraenoyl-CoA + 10 CoA + 6 FAD + 10 H2O + 10 NAD+ -> 11 acetyl-CoA + 6 FADH2 + 10 H+ + 10 NADH in the mitochondria. MAR03421 (EC 4.2.1.17, 1.1.1.35, 1.1.1.211, 1.3.8.7, 1.3.8.8, 1.3.8.9, 2.3.1.16), encoded by ACAA1 or HSD17B10 or ACADVL or HADHA or ACADL or ACADM or ECHS1 or HADHB or HADH or ACAA2 or ACAD9. Closed in the default model.
- (4Z,7Z,10Z,13Z,16Z)-docosapentaenoyl-CoA + 10 CoA + 5 FAD + 10 H2O + 10 NAD+ -> 11 acetyl-CoA + 5 FADH2 + 10 H+ + 10 NADH in the mitochondria. MAR03422 (EC 4.2.1.17, 1.1.1.35, 1.1.1.211, 1.3.8.7, 1.3.8.8, 1.3.8.9, 2.3.1.16), encoded by ACAA1 or HSD17B10 or ACADVL or HADHA or ACADL or ACADM or ECHS1 or HADHB or HADH or ACAA2 or ACAD9. Closed in the default model.
- (11Z,14Z)-eicosadienoyl-CoA + 9 CoA + 7 FAD + 9 H2O + 9 NAD+ -> 10 acetyl-CoA + 7 FADH2 + 9 H+ + 9 NADH in the mitochondria. MAR03423 (EC 4.2.1.17, 1.1.1.35, 1.1.1.211, 1.3.8.7, 1.3.8.8, 1.3.8.9, 2.3.1.16), encoded by ACAA1 or HSD17B10 or ACADVL or HADHA or ACADL or ACADM or ECHS1 or HADHB or HADH or ACAA2 or ACAD9. Closed in the default model.
- (13Z,16Z)-docosadienoyl-CoA + 10 CoA + 8 FAD + 10 H2O + 10 NAD+ -> 11 acetyl-CoA + 8 FADH2 + 10 H+ + 10 NADH in the mitochondria. MAR03424 (EC 4.2.1.17, 1.1.1.35, 1.1.1.211, 1.3.8.7, 1.3.8.8, 1.3.8.9, 2.3.1.16), encoded by ACAA1 or HSD17B10 or ACADVL or HADHA or ACADL or ACADM or ECHS1 or HADHB or HADH or ACAA2 or ACAD9. Closed in the default model.
- 10,13,16-docosatrienoyl-CoA + 10 CoA + 7 FAD + 10 H2O + 10 NAD+ -> 11 acetyl-CoA + 7 FADH2 + 10 H+ + 10 NADH in the mitochondria. MAR03425 (EC 4.2.1.17, 1.1.1.35, 1.1.1.211, 1.3.8.7, 1.3.8.8, 1.3.8.9, 2.3.1.16), encoded by ACAA1 or HSD17B10 or ACADVL or HADHA or ACADL or ACADM or ECHS1 or HADHB or HADH or ACAA2 or ACAD9. Closed in the default model.
- 8 CoA + 5 FAD + 8 H2O + linolenoyl-CoA + 8 NAD+ -> 9 acetyl-CoA + 5 FADH2 + 8 H+ + 8 NADH in the mitochondria. MAR03426 (EC 4.2.1.17, 1.1.1.35, 1.1.1.211, 1.3.8.7, 1.3.8.8, 1.3.8.9, 2.3.1.16), encoded by ACAA1 or HSD17B10 or ACADVL or HADHA or ACADL or ACADM or ECHS1 or HADHB or HADH or ACAA2 or ACAD9. Closed in the default model.
- (6Z,9Z,12Z,15Z)-octadecatetraenoyl-CoA + 8 CoA + 4 FAD + 8 H2O + 8 NAD+ -> 9 acetyl-CoA + 4 FADH2 + 8 H+ + 8 NADH in the mitochondria. MAR09719 (EC 4.2.1.17, 1.1.1.35, 1.1.1.211, 1.3.8.7, 1.3.8.8, 1.3.8.9, 2.3.1.16), encoded by ACAA1 or HSD17B10 or ACADVL or HADHA or ACADL or ACADM or ECHS1 or HADHB or HADH or ACAA2 or ACAD9. Closed in the default model.
- (8Z,11Z,14Z,17Z)-eicosatetraenoyl-CoA + 9 CoA + 5 FAD + 9 H2O + 9 NAD+ -> 10 acetyl-CoA + 5 FADH2 + 9 H+ + 9 NADH in the mitochondria. MAR03427 (EC 4.2.1.17, 1.1.1.35, 1.1.1.211, 1.3.8.7, 1.3.8.8, 1.3.8.9, 2.3.1.16), encoded by ACAA1 or HSD17B10 or ACADVL or HADHA or ACADL or ACADM or ECHS1 or HADHB or HADH or ACAA2 or ACAD9. Closed in the default model.
- (5Z,8Z,11Z,14Z,17Z)-eicosapentaenoyl-CoA + 9 CoA + 4 FAD + 9 H2O + 9 NAD+ -> 10 acetyl-CoA + 4 FADH2 + 9 H+ + 9 NADH in the mitochondria. MAR03428 (EC 4.2.1.17, 1.1.1.35, 1.1.1.211, 1.3.8.7, 1.3.8.8, 1.3.8.9, 2.3.1.16), encoded by ACAA1 or HSD17B10 or ACADVL or HADHA or ACADL or ACADM or ECHS1 or HADHB or HADH or ACAA2 or ACAD9. Closed in the default model.
- (7Z,10Z,13Z,16Z,19Z)-docosapentaenoyl-CoA + 10 CoA + 5 FAD + 10 H2O + 10 NAD+ -> 11 acetyl-CoA + 5 FADH2 + 10 H+ + 10 NADH in the mitochondria. MAR03429 (EC 4.2.1.17, 1.1.1.35, 1.1.1.211, 1.3.8.7, 1.3.8.8, 1.3.8.9, 2.3.1.16), encoded by ACAA1 or HSD17B10 or ACADVL or HADHA or ACADL or ACADM or ECHS1 or HADHB or HADH or ACAA2 or ACAD9. Closed in the default model.
- (4Z,7Z,10Z,13Z,16Z,19Z)-docosahexaenoyl-CoA + 10 CoA + 4 FAD + 10 H2O + 10 NAD+ -> 11 acetyl-CoA + 4 FADH2 + 10 H+ + 10 NADH in the mitochondria. MAR03430 (EC 4.2.1.17, 1.1.1.35, 1.1.1.211, 1.3.8.7, 1.3.8.8, 1.3.8.9, 2.3.1.16), encoded by ACAA1 or HSD17B10 or ACADVL or HADHA or ACADL or ACADM or ECHS1 or HADHB or HADH or ACAA2 or ACAD9. Closed in the default model.
- (11Z,14Z,17Z)-eicosatrienoyl-CoA + 9 CoA + 6 FAD + 9 H2O + 9 NAD+ -> 10 acetyl-CoA + 6 FADH2 + 9 H+ + 9 NADH in the mitochondria. MAR03431 (EC 4.2.1.17, 1.1.1.35, 1.1.1.211, 1.3.8.7, 1.3.8.8, 1.3.8.9, 2.3.1.16), encoded by ACAA1 or HSD17B10 or ACADVL or HADHA or ACADL or ACADM or ECHS1 or HADHB or HADH or ACAA2 or ACAD9. Closed in the default model.
- 13,16,19-docosatrienoyl-CoA + 10 CoA + 7 FAD + 10 H2O + 10 NAD+ -> 11 acetyl-CoA + 7 FADH2 + 10 H+ + 10 NADH in the mitochondria. MAR03432 (EC 4.2.1.17, 1.1.1.35, 1.1.1.211, 1.3.8.7, 1.3.8.8, 1.3.8.9, 2.3.1.16), encoded by ACAA1 or HSD17B10 or ACADVL or HADHA or ACADL or ACADM or ECHS1 or HADHB or HADH or ACAA2 or ACAD9. Closed in the default model.
- 10,13,16,19-docosatetraenoyl-CoA + 10 CoA + 6 FAD + 10 H2O + 10 NAD+ -> 11 acetyl-CoA + 6 FADH2 + 10 H+ + 10 NADH in the mitochondria. MAR03433 (EC 4.2.1.17, 1.1.1.35, 1.1.1.211, 1.3.8.7, 1.3.8.8, 1.3.8.9, 2.3.1.16), encoded by ACAA1 or HSD17B10 or ACADVL or HADHA or ACADL or ACADM or ECHS1 or HADHB or HADH or ACAA2 or ACAD9. Closed in the default model.

Genes: ACADVL, ACADL, ACADM, ACAD9, HADHA, EHHADH, ECHS1, HSD17B10, HADH, HADHB, ACAA2, ACADSB, ACAA1

Subsystem: Beta oxidation of even-chain fatty acids (mitochondrial)